One subsystem of AcholeplasmataceaeBacterium.mdl (vicru93/Community-scale-metabolic-modelling-in-AD), a genome-scale metabolic model of an organism or community that the file does not name: 19 reactions and 18 genes.
The model file names no subsystems; reactions are grouped by the subsystem or pathway that their identifiers have in BiGG, VMH, KEGG or MetaCyc, so a group may be only a fragment of its pathway.

1. UTP:D-Tagatose 6-phosphate 1-phosphotransferase, EC 2.7.1.11
   UTP + D-Tagatose 6-phosphate -> UDP + H+ + D-Tagatose 1,6-biphosphate  (cytosol)
   Genes: REF_Acholeplasmataceae_bacterium_RAST.CDS.1155 and REF_Acholeplasmataceae_bacterium_RAST.CDS.1155_mRNA

2. ATP:D-tagatose-6-phosphate 1-phosphotransferase, EC 2.7.1.144, 2.7.1.56, 2.7.1.11
   ATP + D-Tagatose 6-phosphate <-> ADP + H+ + D-Tagatose 1,6-biphosphate  (cytosol)
   Genes: REF_Acholeplasmataceae_bacterium_RAST.CDS.1155 and REF_Acholeplasmataceae_bacterium_RAST.CDS.1155_mRNA

3. ITP:D-Tagatose 6-phosphate 1-phosphotransferase, EC 2.7.1.11
   ITP + D-Tagatose 6-phosphate <-> H+ + IDP + D-Tagatose 1,6-biphosphate  (cytosol)
   Genes: REF_Acholeplasmataceae_bacterium_RAST.CDS.1155 and REF_Acholeplasmataceae_bacterium_RAST.CDS.1155_mRNA

4. 3-O-alpha-D-Galactosyl-1D-myo-inositol galactohydrolase, EC 3.2.1.22
   H2O + Galactinol <-> Galactose + L-Inositol  (cytosol)
   Genes: REF_Acholeplasmataceae_bacterium_RAST.CDS.1592 and REF_Acholeplasmataceae_bacterium_RAST.CDS.1592_mRNA

5. Epimelibiose galactohydrolase, EC 3.2.1.22
   H2O + Epimelibiose <-> Galactose + D-Mannose  (cytosol)
   Genes: REF_Acholeplasmataceae_bacterium_RAST.CDS.1592 and REF_Acholeplasmataceae_bacterium_RAST.CDS.1592_mRNA

6. melibiose galactohydrolase, EC 3.2.1.22
   H2O + Melibiose <-> D-Glucose + Galactose  (cytosol)
   Genes: REF_Acholeplasmataceae_bacterium_RAST.CDS.1592 and REF_Acholeplasmataceae_bacterium_RAST.CDS.1592_mRNA

7. Galactosylglycerol galactohydrolase, EC 3.2.1.22
   H2O + Galactosylglycerol <-> Glycerol + Galactose  (cytosol)
   Genes: REF_Acholeplasmataceae_bacterium_RAST.CDS.1592 and REF_Acholeplasmataceae_bacterium_RAST.CDS.1592_mRNA

8. ATP:D-galactose 1-phosphotransferase, EC 2.7.1.6
   ATP + Galactose -> ADP + H+ + D-Galactose 1-phosphate  (cytosol)
   Genes: REF_Acholeplasmataceae_bacterium_RAST.CDS.1558_mRNA and REF_Acholeplasmataceae_bacterium_RAST.CDS.1558

9. UTP:alpha-D-galactose-1-phosphate uridylyltransferase, EC 2.7.7.10
   UTP + D-Galactose 1-phosphate -> PPi + UDP-galactose  (cytosol)
   Genes: REF_Acholeplasmataceae_bacterium_RAST.CDS.1557_mRNA and REF_Acholeplasmataceae_bacterium_RAST.CDS.1557

10. UDPglucose 4-epimerase, EC 5.1.3.2
   UDP-glucose <-> UDP-galactose  (cytosol)
   Genes: REF_Acholeplasmataceae_bacterium_RAST.CDS.1559 and REF_Acholeplasmataceae_bacterium_RAST.CDS.1559_mRNA

11. UDP-D-galactopyranose furanomutase, EC 5.4.99.9
   UDP-galactose <-> UDP-D-galacto-1,4-furanose  (cytosol)
   Genes: REF_Acholeplasmataceae_bacterium_RAST.CDS.633 and REF_Acholeplasmataceae_bacterium_RAST.CDS.633_mRNA

12. UDPglucose:alpha-D-galactose-1-phosphate uridylyltransferase, EC 2.7.7.12
   UDP-glucose + D-Galactose 1-phosphate <-> UDP-galactose + Glucose-1-phosphate  (cytosol)
   Genes: REF_Acholeplasmataceae_bacterium_RAST.CDS.1557_mRNA and REF_Acholeplasmataceae_bacterium_RAST.CDS.1557

13. ATP:D-galactose 1-phosphotransferase, EC 2.7.1.6
   ATP + alpha-D-Galactose <-> ADP + H+ + D-Galactose 1-phosphate  (cytosol)
   Genes: REF_Acholeplasmataceae_bacterium_RAST.CDS.1558_mRNA and REF_Acholeplasmataceae_bacterium_RAST.CDS.1558

14. Melibiitol galactohydrolase, EC 3.2.1.22
   H2O + Melibiitol <-> Galactose + Sorbitol  (cytosol)
   Genes: REF_Acholeplasmataceae_bacterium_RAST.CDS.1592 and REF_Acholeplasmataceae_bacterium_RAST.CDS.1592_mRNA

15. Lactose galactohydrolase, EC 3.2.1.108, 3.2.1.23
   H2O + LACT <-> Galactose + ALPHA-D-GLUCOSE  (cytosol)
   Genes: REF_Acholeplasmataceae_bacterium_RAST.CDS.905 and REF_Acholeplasmataceae_bacterium_RAST.CDS.1088 and REF_Acholeplasmataceae_bacterium_RAST.CDS.1088_mRNA and REF_Acholeplasmataceae_bacterium_RAST.CDS.905_mRNA and REF_Acholeplasmataceae_bacterium_RAST.CDS.1593_mRNA and REF_Acholeplasmataceae_bacterium_RAST.CDS.1593

16. CTP:D-Tagatose 6-phosphate 1-phosphotransferase, EC 2.7.1.11
   CTP + D-Tagatose 6-phosphate -> H+ + CDP + D-Tagatose 1,6-biphosphate  (cytosol)
   Genes: REF_Acholeplasmataceae_bacterium_RAST.CDS.1155 and REF_Acholeplasmataceae_bacterium_RAST.CDS.1155_mRNA

17. a-galactosidase (stachyose), EC 3.2.1.22
   H2O + Stachyose -> Galactose + Melitose  (cytosol)
   Genes: REF_Acholeplasmataceae_bacterium_RAST.CDS.1592 and REF_Acholeplasmataceae_bacterium_RAST.CDS.1592_mRNA

18. Raffinose galactohydrolase, EC 3.2.1.22
   H2O + Melitose -> Sucrose + Galactose  (cytosol)
   Genes: REF_Acholeplasmataceae_bacterium_RAST.CDS.1592 and REF_Acholeplasmataceae_bacterium_RAST.CDS.1592_mRNA

19. rxn03838, EC 3.2.1.22
   H2O + Manninotriose -> Galactose + Melibiose  (cytosol)
   Genes: REF_Acholeplasmataceae_bacterium_RAST.CDS.1592 and REF_Acholeplasmataceae_bacterium_RAST.CDS.1592_mRNA

Genes: REF_Acholeplasmataceae_bacterium_RAST.CDS.1155, REF_Acholeplasmataceae_bacterium_RAST.CDS.1155_mRNA, REF_Acholeplasmataceae_bacterium_RAST.CDS.1592, REF_Acholeplasmataceae_bacterium_RAST.CDS.1592_mRNA, REF_Acholeplasmataceae_bacterium_RAST.CDS.1559, REF_Acholeplasmataceae_bacterium_RAST.CDS.1559_mRNA, REF_Acholeplasmataceae_bacterium_RAST.CDS.633, REF_Acholeplasmataceae_bacterium_RAST.CDS.633_mRNA, REF_Acholeplasmataceae_bacterium_RAST.CDS.1557_mRNA, REF_Acholeplasmataceae_bacterium_RAST.CDS.1557, REF_Acholeplasmataceae_bacterium_RAST.CDS.1558_mRNA, REF_Acholeplasmataceae_bacterium_RAST.CDS.1558, REF_Acholeplasmataceae_bacterium_RAST.CDS.905, REF_Acholeplasmataceae_bacterium_RAST.CDS.1088, REF_Acholeplasmataceae_bacterium_RAST.CDS.1088_mRNA, REF_Acholeplasmataceae_bacterium_RAST.CDS.905_mRNA, REF_Acholeplasmataceae_bacterium_RAST.CDS.1593_mRNA, REF_Acholeplasmataceae_bacterium_RAST.CDS.1593

Subsystem: Galactose metabolism